Propanoate metabolism - Rhodococcus sp. JVH1
KEGG pathway rhoj00640
Organism: Rhodococcus sp. JVH1 (Prokaryotes > Bacteria > Actinomycetota > Rhodococcus)
Genes are placed on KEGG's reference pathway by orthology. The organism may not use every step.
Only part of this genome's gene assignments is listed here.
Class: Metabolism > Carbohydrate metabolism

Propanoyl-CoA metabolism, propanoyl-CoA => succinyl-CoA (module M00741, partly present)
Step 1: Propanoyl-CoA => (S)-Methylmalonyl-CoA. ATP + Propanoyl-CoA + HCO3- <=> ADP + Orthophosphate + (S)-Methylmalonyl-CoA (R01859, EC 6.4.1.3). Catalysed by acetyl-CoA/propionyl-CoA carboxylase carboxyl transferase subunit: JVH1_31350; propionyl-CoA/long-chain acyl-CoA carboxylase carboxyl transferase subunit: JVH1_04845; acyl-CoA carboxylase epsilon subunit: JVH1_04850.
Step 2: (S)-Methylmalonyl-CoA <=> (R)-Methylmalonyl-CoA. (R)-Methylmalonyl-CoA <=> (S)-Methylmalonyl-CoA (R02765, EC 5.1.99.1). Catalysed by methylmalonyl-CoA/ethylmalonyl-CoA epimerase: mce (JVH1_30070).
Step 3: (R)-Methylmalonyl-CoA <=> Succinyl-CoA (R00833, EC 5.4.99.2). Catalysed by methylmalonyl-CoA mutase: scpA (JVH1_00325), mutA (JVH1_00330).

Further reactions
* Propanoyl-CoA <=> Propenoyl-CoA. Propanoyl-CoA + Oxygen <=> Propenoyl-CoA + Hydrogen peroxide (R12356, EC 1.3.3.6). Catalysed by acyl-CoA oxidase: JVH1_27050.
* 3-Oxopropanoate => Acetyl-CoA. 3-Oxopropanoate + CoA + NAD+ <=> Acetyl-CoA + CO2 + NADH + H+ (R00705, EC 1.2.1.18, 1.2.1.27). Catalysed by malonate-semialdehyde dehydrogenase (acetylating) / methylmalonate-semialdehyde dehydrogenase: JVH1_13590.
* 3-Oxopropanoate => Acetyl-CoA. 3-Oxopropanoate + CoA + NADP+ <=> Acetyl-CoA + CO2 + NADPH + H+ (R00706, EC 1.2.1.18). Catalysed by malonate-semialdehyde dehydrogenase (acetylating) / methylmalonate-semialdehyde dehydrogenase: JVH1_13590.
* (Z)-But-2-ene-1,2,3-tricarboxylate <=> (2S,3R)-3-Hydroxybutane-1,2,3-tricarboxylate. (2S,3R)-3-Hydroxybutane-1,2,3-tricarboxylate <=> (Z)-But-2-ene-1,2,3-tricarboxylate + H2O (R04425, EC 4.2.1.99). Catalysed by aconitate hydratase A / 2-methylisocitrate dehydratase: acnA (JVH1_00450).
* (2S,3R)-3-Hydroxybutane-1,2,3-tricarboxylate <=> Succinate. (2S,3R)-3-Hydroxybutane-1,2,3-tricarboxylate <=> Pyruvate + Succinate (R00409, EC 4.1.3.30). Catalysed by isocitrate/methylisocitrate lyase: aceA (JVH1_26665).
* Propanoyl-CoA <=> Propionyladenylate. Propionyladenylate + CoA <=> AMP + Propanoyl-CoA (R00926, EC 6.2.1.1, 6.2.1.17). Catalysed by acetyl-CoA synthetase: acsA (JVH1_37355); propionyl-CoA synthetase: JVH1_11290.
* Propionyladenylate <=> Propanoate. ATP + Propanoate <=> Diphosphate + Propionyladenylate (R01354, EC 6.2.1.1, 6.2.1.17). Catalysed by acetyl-CoA synthetase: acsA; propionyl-CoA synthetase: JVH1_11290.
* Propanoate <=> Propanoyl-CoA. ATP + Propanoate + CoA <=> ADP + Orthophosphate + Propanoyl-CoA (R00920, EC 6.2.1.13). Catalysed by acetate---CoA ligase (ADP-forming): JVH1_20100.
* Propanoyl phosphate <=> Propanoyl-CoA. Propanoyl-CoA + Orthophosphate <=> Propanoyl phosphate + CoA (R00921, EC 2.3.1.8). Catalysed by phosphate acetyltransferase: JVH1_38800; phosphate acetyltransferase: pta (JVH1_26300).
* Thiamin diphosphate + 2-Oxobutanoate => 2-(alpha-Hydroxypropyl)thiamine diphosphate. 2-Oxobutanoate + Thiamin diphosphate <=> 2-(alpha-Hydroxypropyl)thiamine diphosphate + CO2 (R10996, EC 1.2.4.4). Catalysed by 2-oxoisovalerate dehydrogenase E1 component subunit alpha: pdhA (JVH1_20360), pdhA (JVH1_20715), pdhA (JVH1_29460); 2-oxoisovalerate dehydrogenase E1 component subunit beta: JVH1_20720; 2-oxoisovalerate dehydrogenase E1 component: JVH1_20900.
* 2-(alpha-Hydroxypropyl)thiamine diphosphate + Enzyme N6-(lipoyl)lysine <=> Enzyme N6-(S-propyldihydrolipoyl)lysine + Thiamin diphosphate (R10997, EC 1.2.4.4). Catalysed by 2-oxoisovalerate dehydrogenase E1 component subunit alpha: pdhA; 2-oxoisovalerate dehydrogenase E1 component subunit beta: JVH1_20720; 2-oxoisovalerate dehydrogenase E1 component: JVH1_20900.
* Enzyme N6-(S-propyldihydrolipoyl)lysine => Enzyme N6-(dihydrolipoyl)lysine + Propanoyl-CoA. Propanoyl-CoA + Enzyme N6-(dihydrolipoyl)lysine <=> CoA + Enzyme N6-(S-propyldihydrolipoyl)lysine (R10998, EC 2.3.1.168). Catalysed by 2-oxoisovalerate dehydrogenase E2 component (dihydrolipoyl transacylase): JVH1_29450.
* Enzyme N6-(dihydrolipoyl)lysine => Enzyme N6-(lipoyl)lysine. Enzyme N6-(dihydrolipoyl)lysine + NAD+ <=> Enzyme N6-(lipoyl)lysine + NADH + H+ (R07618, EC 1.8.1.4). Catalysed by dihydrolipoyl dehydrogenase: lpdA (JVH1_20375), lpdA (JVH1_20730), lpdA (JVH1_22355), lpdA (JVH1_26575).
* Propanoate <=> Propanoyl-CoA. Acetyl-CoA + Propanoate <=> Acetate + Propanoyl-CoA (R00928, EC 2.8.3.1). Catalysed by propionate CoA-transferase: JVH1_25185.
* Propanoate <=> Propanoyl phosphate. ATP + Propanoate <=> ADP + Propanoyl phosphate (R01353, EC 2.7.2.1). Catalysed by acetate kinase: JVH1_26305.
* Propenoyl-CoA => Propanoyl-CoA. Propanoyl-CoA + NADP+ <=> Propenoyl-CoA + NADPH + H+ (R00919, EC 1.3.1.-). Catalysed by acrylyl-CoA reductase (NADPH): JVH1_23600.
* beta-Alanine <=> 3-Oxopropanoate. beta-Alanine + 2-Oxoglutarate <=> 3-Oxopropanoate + L-Glutamate (R00908, EC 2.6.1.19). Catalysed by 4-aminobutyrate aminotransferase: JVH1_13610; 4-aminobutyrate aminotransferase / (S)-3-amino-2-methylpropionate transaminase / 5-aminovalerate transaminase: gabT (JVH1_08340).
* Acetyl-CoA => Malonyl-CoA. ATP + Acetyl-CoA + HCO3- <=> ADP + Orthophosphate + Malonyl-CoA (R00742, EC 6.4.1.2). Catalysed by acetyl-CoA carboxylase, biotin carboxylase subunit: JVH1_20795; acetyl-CoA/propionyl-CoA carboxylase carboxyl transferase subunit: JVH1_31350.
* (S)-Methylmalonate semialdehyde => Propanoyl-CoA. (S)-Methylmalonate semialdehyde + CoA + NAD+ <=> Propanoyl-CoA + CO2 + NADH + H+ (R00935, EC 1.2.1.27). Catalysed by malonate-semialdehyde dehydrogenase (acetylating) / methylmalonate-semialdehyde dehydrogenase: JVH1_13590.
* Succinate <=> Succinyl-CoA. ATP + Succinate + CoA <=> ADP + Orthophosphate + Succinyl-CoA (R00405, EC 6.2.1.5). Catalysed by succinyl-CoA synthetase alpha subunit: sucD (JVH1_08460); succinyl-CoA synthetase beta subunit: sucC (JVH1_08465).
* (S)-Lactate <=> Lactoyl-CoA. Lactoyl-CoA + Propanoate <=> (S)-Lactate + Propanoyl-CoA (R01449, EC 2.8.3.1). Catalysed by propionate CoA-transferase: JVH1_25185.
